One subsystem of 1630135.4 (emmamglass/ProbioticsAndWomensHealth), a genome-scale metabolic model of Dermabacter vaginalis: 9 reactions and 14 genes.
The model file names no subsystems; reactions are grouped by the subsystem or pathway that their identifiers have in BiGG, VMH, KEGG or MetaCyc, so a group may be only a fragment of its pathway.
Gene identifiers with a prefix, such as dva:DAD186_16490, appear to be sequence matches in KEGG and can belong to other species.

reaction | equation | compartment | EC | gene rule | PMID
(S)-2,3,4,5-tetrahydropyridine-2,6-dicarboxylate:NAD(P)+ oxidoreductase | tetrahydrodipicolinate + NAD <=> Dihydrodipicolinate + NADH + H+ | cytosol | 1.3.1.26 | dva:DAD186_16490 | -
(S)-2,3,4,5-tetrahydropyridine-2,6-dicarboxylate:NAD(P)+ oxidoreductase | NADP + tetrahydrodipicolinate <=> NADPH + H+ + Dihydrodipicolinate | cytosol | 1.3.1.26 | dva:DAD186_16490 | -
Succinyl-Coa:2,3,4,5-Tetrahydropyridine-2,6-Dicarboxylate N-Succinyltransferase | H2O + Succinyl-CoA + tetrahydrodipicolinate <=> N-Succinyl-L-2-amino-6-oxopimelate + CoA | cytosol | 2.3.1.117 | slau:SLA_1436 or dva:DAD186_07160 | -
N-Succinyl-L-2,6-Diaminoheptanedioate:2-Oxoglutarate Amino-Transferase | 2-Oxoglutarate + N-Succinyl-L-2,6-diaminopimelate <=> L-Glutamate + N-Succinyl-L-2-amino-6-oxopimelate | cytosol | 2.6.1.17 | - | -
N-Succinyl-LL-2,6-diaminoheptanedioate amidohydrolase | N-Succinyl-L-2,6-diaminopimelate + H2O <=> LL-2,6-Diaminopimelate + Succinate | cytosol | 3.5.1.18 | spat:A0O21_01090 or dva:DAD186_18300 or dva:DAD186_07170 | -
DAPE | LL-2,6-Diaminopimelate <=> meso-2,6-Diaminopimelate | cytosol | 5.1.1.7 | dva:DAD186_16300 | -
Udp-N-Acetylmuramoyl-L-Alanyl-D-Glutamate:(L)-Meso-2,6-Diaminoheptanedioate Gamma-Ligase (Adp-Forming) | meso-2,6-Diaminopimelate + UDP-N-acetylmuramoyl-L-alanyl-D-glutamate + ATP => UDP-N-acetylmuramoyl-L-alanyl-D-gamma-glutamyl-meso-2-6-diaminopimelate + ADP + Phosphate + H+ | cytosol | 6.3.2.13 | smur:BWP33_05770 or dva:DAD186_16110 | -
UDP-N-acetylmuramoyl-L-alanyl-D-glutamyl-meso-2,6-diaminopimeloyl-D-alanyl-D-alanine synthetase | Ala-Ala + ATP + UDP-N-acetylmuramoyl-L-alanyl-D-gamma-glutamyl-meso-2-6-diaminopimelate <=> UDP-N-acetylmuramoyl-L-alanyl-D-glutamyl-6-carboxy-L-lysyl-D-alanyl- D-alanine + ADP + Phosphate + H+ | cytosol | 6.3.2.10, 6.3.2.15 | hmo:HM1_1592 or dva:DAD186_16100 or upv:EJN92_15370 | -
DAP-decarboxylase | H+ + meso-2,6-Diaminopimelate => L-Lysine + CO2 | cytosol | 4.1.1.20 | dva:DAD186_13600 or caer:CSV91_01285 | -

Genes: smur:BWP33_05770, dva:DAD186_16110, hmo:HM1_1592, dva:DAD186_16100, upv:EJN92_15370, dva:DAD186_16490, slau:SLA_1436, dva:DAD186_07160, dva:DAD186_13600, caer:CSV91_01285, spat:A0O21_01090, dva:DAD186_18300, dva:DAD186_07170, dva:DAD186_16300

Subsystem: Lysine biosynthesis